One subsystem of AGORA2 Staphylococcus aureus subsp aureus CIG1605, a genome-scale metabolic model of Staphylococcus aureus subsp aureus CIG1605, version 2.01: 3 reactions and 2 genes.

reaction | equation | compartment | EC | gene rule | PMID
6, 7-Dihydropteridine Reductase | 6,7-dihydrobiopterin + H+ + NADH → NAD+ + 5,6,7,8-tetrahydrobiopterin | cytosol | 1.5.1.34 | DH35_RS06225 | -
GTP Cyclohydrolase I | GTP + H2O → 7,8-dihydroneopterin 3-triphosphate(4-) + Formate + H+ | cytosol | 3.5.4.16 | 931438.3.1104_2.peg | -
NADPH:6, 7-Dihydropteridine Oxidoreductase Ec:1.5.1.34 | 6,7-dihydrobiopterin + H+ + NADPH → NADP+ + 5,6,7,8-tetrahydrobiopterin | cytosol | - | DH35_RS06225 | -

Genes: DH35_RS06225, 931438.3.1104_2.peg

Subsystem: Tetrahydrobiopterin metabolism